One subsystem of AGORA 1.03 Eubacterium hallii L2-7, a genome-scale metabolic model of Eubacterium hallii L2-7: 141 reactions and 115 genes.

1. Demand for ATP, Cytosolic
   ATP + Water => ADP + proton + hydrogenphosphate  (cytosol)

2. DNA replication
   => DNA replication  (cytosol)
   Genes: g.1364.peg.87 and (g.1364.peg.1916 or g.1364.peg.1044) and (g.1364.peg.2602 or g.1364.peg.2313 or g.1364.peg.1347) and g.1364.peg.1476 and unknown gene and g.1364.peg.1577 and (g.1364.peg.1404 or g.1364.peg.1457 or g.1364.peg.2577) and g.1364.peg.1591 and g.1364.peg.2429 and g.1364.peg.367 and g.1364.peg.349 and g.1364.peg.2332 and g.1364.peg.1040 and (g.1364.peg.2859 or g.1364.peg.759) and g.1364.peg.807 and (g.1364.peg.1088 or g.1364.peg.1465) and unknown gene and g.1364.peg.1243 and unknown gene and g.1364.peg.2314 and g.1364.peg.2326 and g.1364.peg.1252 and g.1364.peg.700

3. Protein biosynthesis
   => Protein biosynthesis  (cytosol)
   Genes: g.1364.peg.2256 and g.1364.peg.841 and g.1364.peg.2233 and g.1364.peg.125 and g.1364.peg.1220 and g.1364.peg.1933 and g.1364.peg.745 and g.1364.peg.2385 and g.1364.peg.449 and g.1364.peg.631 and g.1364.peg.2726 and g.1364.peg.2712 and g.1364.peg.1735 and g.1364.peg.1481 and g.1364.peg.831 and g.1364.peg.2449 and g.1364.peg.28 and g.1364.peg.1183 and g.1364.peg.557 and unknown gene and g.1364.peg.625 and (g.1364.peg.967 or g.1364.peg.2534) and g.1364.peg.2863 and g.1364.peg.620 and g.1364.peg.1758 and g.1364.peg.1341 and g.1364.peg.532 and g.1364.peg.871 and g.1364.peg.430 and g.1364.peg.2546 and g.1364.peg.2519 and unknown gene and (g.1364.peg.1681 or g.1364.peg.2038) and g.1364.peg.913 and g.1364.peg.2327 and g.1364.peg.2575 and g.1364.peg.2529 and (g.1364.peg.2653 or g.1364.peg.2007) and g.1364.peg.2465 and g.1364.peg.359 and g.1364.peg.2196 and g.1364.peg.770 and g.1364.peg.2157 and g.1364.peg.2033 and g.1364.peg.990 and g.1364.peg.4 and g.1364.peg.1394 and g.1364.peg.319 and g.1364.peg.389 and g.1364.peg.397 and g.1364.peg.308 and g.1364.peg.1300 and g.1364.peg.2022 and g.1364.peg.1443 and g.1364.peg.938 and g.1364.peg.2537 and g.1364.peg.2720 and g.1364.peg.244 and unknown gene and g.1364.peg.2090 and g.1364.peg.2190 and g.1364.peg.401 and g.1364.peg.235 and g.1364.peg.2750 and g.1364.peg.399 and g.1364.peg.132 and g.1364.peg.1133 and unknown gene and g.1364.peg.937 and g.1364.peg.71 and g.1364.peg.689 and g.1364.peg.199 and g.1364.peg.2015 and g.1364.peg.269 and g.1364.peg.2766 and g.1364.peg.852 and g.1364.peg.1463

4. RNA transcription
   => RNA transcription  (cytosol)
   Genes: unknown gene and g.1364.peg.1350 and g.1364.peg.786 and g.1364.peg.1534 and g.1364.peg.2700 and g.1364.peg.147 and unknown gene and g.1364.peg.2817 and g.1364.peg.2417 and unknown gene and (g.1364.peg.2010 or g.1364.peg.608 or g.1364.peg.595) and g.1364.peg.2405 and g.1364.peg.2232

Boundary reactions, cytosol, leaves the system: 5-Methylthio-D-ribose; L-homocysteine.

Boundary reactions, cytosol, both ways: 4,5-dihydroxy-2,3-pentanedione; Produced biomass; Peptidoglycan polymer (n-1 subunits).

Boundary reactions, extracellular space, both ways: 1,2-Diacyl-sn-glycerol (dioctadecanoyl, n-C18:0); Propane-1,3-diol; meso-2,6-Diaminoheptanedioate; 2-Demethylmenaquinone 8; 2-Oxobutanoate; 3-methyl-2-oxopentanoate; acetate; N-acetyl-D-glucosamine; Adenine; L-alanine; L-alanyl-L-aspartate; L-alanyl-L-glutamine; L-alanyl-L-glutamate; L-alanylglycine; L-alanyl-L-histidine; L-alanyl-L-leucine; L-alanyl-L-threonine; AMP; L-arabinose; Arbutin; L-asparagine; L-aspartate(1-); Biotin; butanol; butyrate; calcium(2+); Cadmium; L-cysteinylglycine; Chloride; carbon dioxide; Co2+; chromate; cytosine; Cu2+; L-cysteine; Cytidine; 2-deoxyadenosine; Deoxyguanosine; 2-deoxy-D-ribose; Fe2+; Fe3+; Folate; Formate; D-Fructose; D-Galactose; galactitol; D-Glucosamine; glycolaldehyde; D-glucose; L-glutamine; L-glutamate(1-); Glycine; Glycyl-L-asparagine; Glycyl-L-aspartate; Glycerol; Gly-Cys; Glycyl-L-glutamine; Glycyl-L-glutamate; Glycylleucine; Glycyl-L-methionine; Glycylphenylalanine; Glycylproline; Glycyl-L-tyrosine; Reduced glutathione; Guanine; proton; Hydrogen; Water; Hg2+; L-histidine; Hypoxanthine; L-isoleucine; Chicory inulin, 30 monosaccharide units (29 fru, 1 glc) on average; potassium; Kestose (2 fru, 1 glc inulin-type fructo-oligosaccharide); Kestopentaose (4 fru, 1 glc inulin-type fructo-oligosaccharide); Kestotetraose (3 fru, 1 glc inulin-type fructo-oligosaccharide); (R)-lactate; (S)-lactate; L-leucine; L-lysinium(1+); Maltose; D-Mannose; Melibiose; D-Methionine; L-methionine; L-methionyl-L-alanine; L-methionine-R-sulfoxide; L-Methionine Sulfoxide; magnesium; Mn2+; D-Mannitol; Molybdate; Menaquinone 8; Nitrogen; Sodium; Nicotinate; Ammonium; NMN; O2; Ornithine; Lead; L-phenylalanine; Protoheme; hydrogenphosphate; (R)-Pantothenate; propionate; L-proline; Putrescine; Pyridoxamine; Pyridoxal; Pyridoxine; Ubiquinone-8; D-ribose; Salicin; D-glucitol; L-serine; Siroheme; sulfate; Spermidine; Succinate; Sucrose; Thiamin; L-threonine; Thymidine; Trehalose; L-tyrosine; uracil; L-valine; Xanthine; aldehydo-D-xylose; Zinc.

Genes: g.1364.peg.87, g.1364.peg.1916, g.1364.peg.1044, g.1364.peg.2602, g.1364.peg.2313, g.1364.peg.1347, g.1364.peg.1476, g.1364.peg.1577, g.1364.peg.1404, g.1364.peg.1457, g.1364.peg.2577, g.1364.peg.1591, g.1364.peg.2429, g.1364.peg.367, g.1364.peg.349, g.1364.peg.2332, g.1364.peg.1040, g.1364.peg.2859, g.1364.peg.759, g.1364.peg.807, g.1364.peg.1088, g.1364.peg.1465, g.1364.peg.1243, g.1364.peg.2314, g.1364.peg.2326, g.1364.peg.1252, g.1364.peg.700, g.1364.peg.2256, g.1364.peg.841, g.1364.peg.2233, g.1364.peg.125, g.1364.peg.1220, g.1364.peg.1933, g.1364.peg.745, g.1364.peg.2385, g.1364.peg.449, g.1364.peg.631, g.1364.peg.2726, g.1364.peg.2712, g.1364.peg.1735, g.1364.peg.1481, g.1364.peg.831, g.1364.peg.2449, g.1364.peg.28, g.1364.peg.1183, g.1364.peg.557, g.1364.peg.625, g.1364.peg.967, g.1364.peg.2534, g.1364.peg.2863, g.1364.peg.620, g.1364.peg.1758, g.1364.peg.1341, g.1364.peg.532, g.1364.peg.871, g.1364.peg.430, g.1364.peg.2546, g.1364.peg.2519, g.1364.peg.1681, g.1364.peg.2038, g.1364.peg.913, g.1364.peg.2327, g.1364.peg.2575, g.1364.peg.2529, g.1364.peg.2653, g.1364.peg.2007, g.1364.peg.2465, g.1364.peg.359, g.1364.peg.2196, g.1364.peg.770, g.1364.peg.2157, g.1364.peg.2033, g.1364.peg.990, g.1364.peg.4, g.1364.peg.1394, g.1364.peg.319, g.1364.peg.389, g.1364.peg.397, g.1364.peg.308, g.1364.peg.1300, g.1364.peg.2022, g.1364.peg.1443, g.1364.peg.938, g.1364.peg.2537, g.1364.peg.2720, g.1364.peg.244, g.1364.peg.2090, g.1364.peg.2190, g.1364.peg.401, g.1364.peg.235, g.1364.peg.2750, g.1364.peg.399, g.1364.peg.132, g.1364.peg.1133, g.1364.peg.937, g.1364.peg.71, g.1364.peg.689, g.1364.peg.199, g.1364.peg.2015, g.1364.peg.269, g.1364.peg.2766, g.1364.peg.852, g.1364.peg.1463, g.1364.peg.1350, g.1364.peg.786, g.1364.peg.1534, g.1364.peg.2700, g.1364.peg.147, g.1364.peg.2817, g.1364.peg.2417, g.1364.peg.2010, g.1364.peg.608, g.1364.peg.595, g.1364.peg.2405, g.1364.peg.2232

Subsystem: Exchange/demand reaction